One subsystem of Path2Models BMID000000142827, a genome-scale metabolic model of Helicobacter pylori (strain SouthAfrica7): 2 reactions and 2 genes.
The model assigns no subsystems; reactions are grouped by the KEGG pathway of their KEGG reaction, so a group may be only a fragment of its pathway. Arrows are two-way because the pipeline did not curate directions.

- CoA + acetoacetyl-CoA(4-) <=> 2 acetyl-CoA(4-) in the intracellular. Acetyl-CoA:acetyl-CoA C-acetyltransferase (EC 2.3.1.16, 2.3.1.9), encoded by HPSA_03270. KEGG R00238.
- (3E)-2-oxohex-3-enedioate <=> (3E)-2-oxohex-3-enedioate in the intracellular. R03966 (EC 5.3.2.-, 5.3.2.6), encoded by HPSA_04475. KEGG R03966.

Subsystem: Benzoate degradation